One subsystem of EMBL GEMs Neisseria mucosa C102, a genome-scale metabolic model of Neisseria mucosa C102: 12 reactions and 11 genes.
The model file names no subsystems; reactions are grouped by the subsystem or pathway that their identifiers have in BiGG, VMH, KEGG or MetaCyc, so a group may be only a fragment of its pathway.

1. Glucose 6-phosphate dehydrogenase, EC 1.1.1.49
   D-Glucose 6-phosphate + NADP+ ⇌ 6-phospho-D-glucono-1,5-lactone + H+ + NADPH  (cytosol)
   Genes: WP_003745737.1

2. 6-phosphogluconolactonase, EC 3.1.1.31
   6-phospho-D-glucono-1,5-lactone + H2O → 6-Phospho-D-gluconate + H+  (cytosol)
   Genes: WP_081456492.1

3. 6-phosphogluconate dehydratase, EC 4.2.1.12
   6-Phospho-D-gluconate → 2-Dehydro-3-deoxy-D-gluconate 6-phosphate + H2O  (cytosol)
   Genes: WP_003745735.1

4. 2-dehydro-3-deoxy-phosphogluconate aldolase, EC 4.1.2.55
   2-Dehydro-3-deoxy-D-gluconate 6-phosphate → Glyceraldehyde 3-phosphate + Pyruvate  (cytosol)
   Genes: WP_003745733.1

5. Transaldolase, EC 2.2.1.2
   Glyceraldehyde 3-phosphate + Sedoheptulose 7-phosphate ⇌ D-Erythrose 4-phosphate + D-Fructose 6-phosphate  (cytosol)
   Genes: WP_003748331.1

6. Transketolase, EC 2.2.1.1
   D-Erythrose 4-phosphate + D-Xylulose 5-phosphate ⇌ D-Fructose 6-phosphate + Glyceraldehyde 3-phosphate  (cytosol)
   Genes: WP_003746130.1

7. Transketolase, EC 2.2.1.1
   Alpha-D-Ribose 5-phosphate + D-Xylulose 5-phosphate ⇌ Glyceraldehyde 3-phosphate + Sedoheptulose 7-phosphate  (cytosol)
   Genes: WP_003746130.1

8. Phosphogluconate dehydrogenase, EC 1.1.1.44
   6-Phospho-D-gluconate + NADP+ → CO2 + NADPH + D-Ribulose 5-phosphate  (cytosol)
   Genes: WP_003747739.1

9. Ribulose 5-phosphate 3-epimerase, EC 5.1.3.1
   D-Ribulose 5-phosphate ⇌ D-Xylulose 5-phosphate  (cytosol)
   Genes: WP_003747099.1

10. Ribose-5-phosphate isomerase, EC 5.3.1.6
   Alpha-D-Ribose 5-phosphate ⇌ D-Ribulose 5-phosphate  (cytosol)
   Genes: WP_003746259.1 or WP_003746943.1

11. Glucose 6 phosphate isomerase, EC 5.3.1.9
   D-Glucose 6-phosphate ⇌ Beta D glucose 6 phosphate  (cytosol)
   Genes: WP_003748348.1

12. Beta-D-Glucose-6-phosphate NADP+ 1-oxoreductase, EC 1.1.1.49
   NADP+ + Beta D glucose 6 phosphate → 6-phospho-D-glucono-1,5-lactone + H+ + NADPH  (cytosol)
   Genes: WP_003745737.1

Genes: WP_003745733.1, WP_003745735.1, WP_003745737.1, WP_003748348.1, WP_003747739.1, WP_081456492.1, WP_003747099.1, WP_003746259.1, WP_003746943.1, WP_003748331.1, WP_003746130.1

Subsystem: Pentose phosphate pathway